Pathway: ABC transporters - Pseudarthrobacter sp. Fe7
KEGG pathway psfe02010
Organism: Pseudarthrobacter sp. Fe7 (Prokaryotes > Bacteria > Actinomycetota > Pseudarthrobacter)
Projected from a reference pathway through KEGG orthologs, so not all of it need apply to this organism.
Only part of this genome's gene assignments is listed here.
Class: Environmental Information Processing > Membrane transport

The ATP-binding cassette (ABC) transporters form one of the largest known protein families, and are widespread in bacteria, archaea, and eukaryotes. They couple ATP hydrolysis to active transport of a wide variety of substrates such as ions, sugars, lipids, sterols, peptides, proteins, and drugs. The structure of a prokaryotic ABC transporter usually consists of three components; typically two integral membrane proteins each having six transmembrane segments, two peripheral proteins that bind and hydrolyze ATP, and a periplasmic (or lipoprotein) substrate-binding protein. Many of the genes for the three components form operons as in fact observed in many bacterial and archaeal genomes. On the other hand, in a typical eukaryotic ABC transporter, the membrane spanning protein and the ATP-binding protein are fused, forming a multi-domain protein with the membrane-spanning domain (MSD) and the nucleotide-binding domain (NBD).

Interactions and regulation (reference wiring, genes placed by orthology)
- Orthophosphate is linked to pstA (relation type not given).
- Orthophosphoric monoester is linked to NG819_02885 [phnE] (relation type not given).
- Alkanesulfonate is linked to NG819_08425 [ssuA] (relation type not given).
- Hemine is linked to NG819_05850 [hrtA] (relation type not given).
- Molybdate is linked to modA (relation type not given).
- Betaine/Choline/L-Proline is linked to NG819_05625 [proX] (relation type not given).
- Urea is linked to NG819_15810 [urtA] (relation type not given).
- Aldotetraouronic acid is linked to NG819_06945 [lplA] (relation type not given).
- alpha,alpha-Trehalose/Maltose is linked to the complex of NG819_01060 [thuG] + NG819_15750 [thuE] (relation type not given).
- Adenosine/Inosine/Uridine is linked to the complex of NG819_19000 [nupC] + NG819_19010 [nupB] (relation type not given).
- Biotin is linked to NG819_16115 [bioY] (relation type not given).
- Biotin is linked to NG819_16115 [bioY] (relation type not given).

Genes
- NG819_05625: hypothetical protein [K02002]
- modA (NG819_05465): molybdate transport system substrate-binding protein [K02020]
- pstA (NG819_02105): phosphate transport system permease protein [K02038]
- NG819_02885: ABC transporter permease subunit [K02042]
- NG819_16115: biotin transporter BioY [K03523]
- ftsX (NG819_10985): cell division transport system permease protein [K09811]
- ftsE (NG819_10980): cell division transport system ATP-binding protein [K09812]
- NG819_05850: ABC transporter ATP-binding protein [K09814; EC 7.6.2.-]
- NG819_15750: ABC transporter substrate-binding protein [K10236]
- NG819_01060: carbohydrate ABC transporter permease [K10238]
- chvE (NG819_19175): putative multiple sugar transport system substrate-binding protein [K10546]
- chvE (NG819_21110): putative multiple sugar transport system substrate-binding protein [K10546]
- NG819_15810: ABC transporter substrate-binding protein [K11959]
- NG819_08425: ABC transporter substrate-binding protein [K15553]
- NG819_06945: extracellular solute-binding protein [K17318]
- NG819_20610: ABC transporter ATP-binding protein/permease [K18887]
- NG819_19010: ABC transporter permease [K23535]
- NG819_19000: ABC transporter permease [K23536]
